PHAs Metabolism in Cellulosimicrobium cellulans JZ5
Subsystem of EMBL GEMs Cellulosimicrobium cellulans JZ5, a genome-scale metabolic model of Cellulosimicrobium cellulans JZ5. It holds 8 reactions and 1 gene.
The model file names no subsystems; reactions are grouped by the subsystem or pathway that their identifiers have in BiGG, VMH, KEGG or MetaCyc, so a group may be only a fragment of its pathway.

reaction | equation | compartment | EC | gene rule | PMID
3 Hydroxyacyl ACPCoA Transacylase | (R)-3-Hydroxydodecanoyl-[acyl-carrier protein] + CoA ⇌ Acyl carrier protein + (R)-3-Hydroxydodecanoyl-CoA | cytosol | - | - | -
3 Hydroxyacyl ACPCoA Transacylase | (R)-3-Hydroxytetradecanoyl-[acyl-carrier protein] + CoA ⇌ Acyl carrier protein + (R)-3-hydroxytetradecanoyl-coa | cytosol | - | - | -
3 Hydroxyacyl ACPCoA Transacylase | (R)-3-Hydroxyhexanoyl-[acyl-carrier protein] + CoA ⇌ Acyl carrier protein + (R)-Hydroxyhexanoyl-CoA | cytosol | - | - | -
3 Hydroxyacyl ACPCoA Transacylase | (R)-3-Hydroxyoctanoyl-[acyl-carrier protein] + CoA ⇌ Acyl carrier protein + (R)-Hydroxyoctanoyl-CoA | cytosol | - | - | -
3R  3 Hydroxyacyl CoANADP oxidoreductase | 3-Oxooctanoyl-CoA + H+ + NADPH ⇌ NADP+ + (R)-Hydroxyoctanoyl-CoA | cytosol | 1.1.1.36 | WP_083259529.1 | -
3R  3 Hydroxyacyl CoANADP oxidoreductase | 3-Oxohexanoyl-CoA + H+ + NADPH ⇌ NADP+ + (R)-Hydroxyhexanoyl-CoA | cytosol | 1.1.1.36 | WP_083259529.1 | -
3R  3 Hydroxyacyl CoANADP oxidoreductase | 3-Oxotetradecanoyl-CoA + H+ + NADPH ⇌ NADP+ + (R)-3-hydroxytetradecanoyl-coa | cytosol | 1.1.1.36 | WP_083259529.1 | -
R  Hydroxyacyl CoANADP oxidoreductase | 3-Oxododecanoyl-CoA + H+ + NADPH ⇌ NADP+ + (R)-3-Hydroxydodecanoyl-CoA | cytosol | - | WP_083259529.1 | -